Pathway: Glyoxylate and dicarboxylate metabolism - Pseudomonas sp. NBB
KEGG pathway psnd00630
Organism: Pseudomonas sp. NBB (Prokaryotes > Bacteria > other Gammaproteobacteria > Pseudomonas)
Genes are placed on KEGG's reference pathway by orthology. The organism may not use every step.
Only part of this genome's gene assignments is listed here.
Class: Metabolism > Carbohydrate metabolism

Glyoxylate cycle (module M00012, complete in this genome):
(1) Acetyl-CoA + Oxaloacetate <=> Citrate. Citrate + CoA <=> Acetyl-CoA + H2O + Oxaloacetate (R00351, EC 2.3.3.5). Catalysed by 2-methylcitrate synthase: prpC (NY023_10030), prpC (NY023_12500).
(2) Citrate <=> cis-Aconitate. Citrate <=> cis-Aconitate + H2O (R01325, EC 4.2.1.3). Catalysed by aconitate hydratase 2 / 2-methylisocitrate dehydratase: acnB (NY023_10050), acnB (NY023_12510).
(3) cis-Aconitate <=> Isocitrate. Isocitrate <=> cis-Aconitate + H2O (R01900, EC 4.2.1.3). Catalysed by aconitate hydratase 2 / 2-methylisocitrate dehydratase: acnB.
(4) Isocitrate => Glyoxylate. Isocitrate <=> Succinate + Glyoxylate (R00479, EC 4.1.3.1). Catalysed by isocitrate/methylisocitrate lyase: aceA (NY023_18465).
(5) Acetyl-CoA + Glyoxylate => (S)-Malate. Reaction R00472 or R00473 then R10612.
(6) (S)-Malate <=> Oxaloacetate. Reaction R00342.

Further reactions:
Glycolate + Oxygen <=> Glyoxylate + Hydrogen peroxide (R00475, EC 1.1.3.15). Catalysed by glycolate dehydrogenase FAD-linked subunit: glcD (NY023_16815), glcD (NY023_17705); glycolate dehydrogenase FAD-binding subunit: glcE (NY023_16820).
Glycine => Ammonia. Glycine + Tetrahydrofolate + NAD+ <=> 5,10-Methylenetetrahydrofolate + Ammonia + CO2 + NADH + H+ (R01221, EC 1.4.1.27). Catalysed by dihydrolipoyl dehydrogenase: lpdA (NY023_18835), lpdA (NY023_19990), lpdA (NY023_27260); glycine cleavage system T protein (aminomethyltransferase): gcvT (NY023_05195), gcvT (NY023_26410).
Glycolate => Glyoxylate. Glycolate + Acceptor <=> Glyoxylate + Reduced acceptor (R00476, EC 1.1.99.14). Catalysed by glycolate dehydrogenase FAD-linked subunit: glcD; glycolate dehydrogenase FAD-binding subunit: glcE.
Hydroxypyruvate <=> 2-Hydroxy-3-oxopropanoate (R01394, EC 5.3.1.22). Catalysed by hydroxypyruvate isomerase: hyi (NY023_17690), hyi (NY023_19435).
(R,R)-Tartaric acid <=> Oxaloacetate. (R,R)-Tartaric acid <=> Oxaloacetate + H2O (R00339, EC 4.2.1.32). Catalysed by L(+)-tartrate dehydratase alpha subunit: ttdA (NY023_11000).
4-Hydroxy-2-oxoglutarate <=> Pyruvate + Glyoxylate (R00470, EC 4.1.3.42). Catalysed by 2-dehydro-3-deoxyphosphogluconate aldolase / (4S)-4-hydroxy-2-oxoglutarate aldolase: NY023_05380.
N-Formylderivatives => Formate. N-Formyl-L-glutamate + H2O <=> Formate + L-Glutamate (R00525, EC 3.5.1.68). Catalysed by N-formylglutamate deformylase: hutG (NY023_25540).
N-Formylderivatives => Formate. 10-Formyltetrahydrofolate + H2O <=> Formate + Tetrahydrofolate (R00944, EC 3.5.1.10). Catalysed by formyltetrahydrofolate deformylase: purU (NY023_01605), purU (NY023_17065), purU (NY023_22515).

Modules complete in this genome:
Glyoxylate cycle (M00012)
